Central Metabolism in Propionibacterium freudenreichii subsp freudenreichii DSM 20271
Subsystem of EMBL GEMs Propionibacterium freudenreichii subsp freudenreichii DSM 20271, a genome-scale metabolic model of Propionibacterium freudenreichii subsp freudenreichii DSM 20271. It holds 5 reactions and 8 genes.
The model file names no subsystems; reactions are grouped by the subsystem or pathway that their identifiers have in BiGG, VMH, KEGG or MetaCyc, so a group may be only a fragment of its pathway.

1. Fumarate reductase / succinate dehydrogenase (irreversible) (periplasmic, membrane potential dissipating)
   Menaquinone 8 [cytosol] + Succinate [cytosol] + 2 H+ [periplasm] => Fumarate [cytosol] + 2 H+ [cytosol] + Menaquinol 8 [cytosol]
   Genes: WP_013161297.1 and WP_013161298.1 and WP_013161299.1

2. Isobutyryl-CoA mutase, EC 5.4.99.13
   Butanoyl-CoA <=> Isobutyryl-CoA  (cytosol)

3. Inositol 2-dehydrogenase, EC 1.1.1.18
   Myo-Inositol + NAD+ => H+ + NADH + 2-Inosose  (cytosol)
   Genes: WP_013161748.1 or WP_044636467.1 or WP_080774567.1

4. Pyruvate synthase
   CoA + Pyruvate + Ferredoxin (oxidized form 4:2) => Acetyl-CoA + CO2 + H+ + Ferredoxin (reduced form 4:2)  (cytosol)
   Genes: WP_044636569.1

5. Pyruvate,phosphate dikinase., EC 2.7.9.1
   ATP + Phosphate + Pyruvate => AMP + H+ + Phosphoenolpyruvate + Diphosphate  (cytosol)
   Genes: WP_013160252.1